Path2Models BMID000000141364: Fructose and mannose metabolism
Organism: Corynebacterium diphtheriae (strain 31A)
12 reactions and 20 genes.
The model assigns no subsystems; reactions are grouped by the KEGG pathway of their KEGG reaction, so a group may be only a fragment of its pathway. Arrows are two-way because the pipeline did not curate directions.

1. D-fructose-1,6-bisphosphate D-glyceraldehyde-3-phosphate-lyase (glycerone-phosphate-forming) (MNXR2184_i), EC 4.1.2.13
   D-fructofuranose 1,6-bisphosphate(4-) <-> D-glyceraldehyde 3-phosphate + glycerone phosphate  (intracellular)
   Genes: CD31A_2108 or MetaCyc_GH9X_2158_MONOMER

2. D-glyceraldehyde-3-phosphate aldose-ketose-isomerase (MNXR5115_i), EC 5.3.1.1
   glycerone phosphate <-> D-glyceraldehyde 3-phosphate  (intracellular)
   Genes: CD31A_1318 or MetaCyc_GH9X_1349_MONOMER

3. D-Fructose 1-phosphate D-glyceraldehyde-3-phosphate-lyase (MNXR2185_i), EC 4.1.2.13
   D-glyceraldehyde + glycerone phosphate <-> D-fructofuranose 1-phosphate(2-)  (intracellular)
   Genes: CD31A_2108 or MetaCyc_GH9X_2158_MONOMER

4. ATP:D-fructose-1-phosphate 6-phosphotransferase (MNXR2301_i), EC 2.7.1.56
   H(+) + D-fructofuranose 1,6-bisphosphate(4-) + ADP <-> ATP + D-fructofuranose 1-phosphate(2-)  (intracellular)
   Genes: CD31A_1448 or MetaCyc_GH9X_1483_MONOMER

5. ATP:D-fructose-6-phosphate 1-phosphotransferase (MNXR39694_i), EC 2.7.1.11
   H(+) + D-fructofuranose 1,6-bisphosphate(4-) + ADP <-> ATP + beta-D-fructofuranose 6-phosphate(2-)  (intracellular)
   Genes: CD31A_1097 or CD31A_0942 or MetaCyc_GH9X_1119_MONOMER or MetaCyc_GH9X_1483_MONOMER

6. D-Fructose-1,6-bisphosphate 1-phosphohydrolase (MNXR39683_i), EC 3.1.3.11
   H2O + D-fructofuranose 1,6-bisphosphate(4-) <-> beta-D-fructofuranose 6-phosphate(2-) + phosphate  (intracellular)
   Genes: CD31A_0942 or CD31A_1097 or MetaCyc_GH9X_965_MONOMER

7. ATP:D-fructose 6-phosphotransferase (MNXR35952_i), EC 2.7.1.1, 2.7.1.4
   H(+) + ADP + beta-D-fructofuranose 6-phosphate(2-) <-> beta-D-fructofuranose + ATP  (intracellular)
   Genes: CD31A_2244

8. D-mannose-6-phosphate aldose-ketose-isomerase (MNXR35641_i), EC 5.3.1.8
   beta-D-fructofuranose 6-phosphate(2-) <-> D-mannopyranose 6-phosphate(2-)  (intracellular)
   Genes: CD31A_0691 or MetaCyc_GH9X_707_MONOMER

9. D-mannose 6-phosphate 1,6-phosphomutase (MNXR4351_i), EC 5.4.2.8
   alpha-D-mannose 1-phosphate(2-) <-> D-mannopyranose 6-phosphate(2-)  (intracellular)
   Genes: CD31A_0267 or CD31A_0689 or MetaCyc_GH9X_279_MONOMER or MetaCyc_GH9X_581_MONOMER or MetaCyc_GH9X_705_MONOMER

10. diphosphate:D-fructose-6-phosphate 1-phosphotransferase (MNXR39690_i), EC 2.7.1.90
   H(+) + D-fructofuranose 1,6-bisphosphate(4-) + phosphate <-> diphosphate(3-) + beta-D-fructofuranose 6-phosphate(2-)  (intracellular)
   Genes: CD31A_0942 or CD31A_1097 or MetaCyc_GH9X_1119_MONOMER

11. GTP:alpha-D-mannose-1-phosphate guanylyltransferase (MNXR3412_i), EC 2.7.7.13
   H(+) + GTP + alpha-D-mannose 1-phosphate(2-) <-> diphosphate(3-) + GDP-alpha-D-mannose  (intracellular)
   Genes: CD31A_0685 or MetaCyc_GH9X_701_MONOMER

12. GDP:D-mannose-1-phosphate guanylyltransferase (MNXR55693_i), EC 2.7.7.22
   H(+) + GDP-alpha-D-mannose + phosphate <-> H(+) + GDP(2-) + alpha-D-mannose 1-phosphate(2-)  (intracellular)
   Genes: CD31A_0685

Genes: CD31A_2108, MetaCyc_GH9X_2158_MONOMER, CD31A_1318, MetaCyc_GH9X_1349_MONOMER, CD31A_1097, CD31A_0942, MetaCyc_GH9X_1119_MONOMER, MetaCyc_GH9X_1483_MONOMER, MetaCyc_GH9X_965_MONOMER, CD31A_2244, CD31A_0691, MetaCyc_GH9X_707_MONOMER, CD31A_0267, CD31A_0689, MetaCyc_GH9X_279_MONOMER, MetaCyc_GH9X_581_MONOMER, MetaCyc_GH9X_705_MONOMER, CD31A_0685, MetaCyc_GH9X_701_MONOMER, CD31A_1448